One subsystem of model (mjenior/Klebsiella_2021), a genome-scale metabolic model of Klebsiella pneumoniae subsp. pneumoniae MGH 78578: 14 reactions and 13 genes.
The model file names no subsystems; reactions are grouped by the subsystem or pathway that their identifiers have in BiGG, VMH, KEGG or MetaCyc, so a group may be only a fragment of its pathway.

1. UDP-galacturonate 4-epimerase
   2 H+ + NADH + UDP-D-glucuronate → NAD+ + UDPgalacturonate  (cytosol)
   Genes: uge [KPN_02492]

2. 3-deoxy -D-manno-octulosonic -acid 8-phosphate synthase, EC 2.5.1.55
   D-Arabinose 5-phosphate + H2O + Phosphoenolpyruvate → 3-Deoxy-D-manno-octulosonate 8-phosphate + Phosphate  (cytosol)
   Genes: kdsA [KPN_02230]

3. 3-deoxy-manno-octulosonate-8-phosphatase, EC 3.1.3.45
   H2O + 3-Deoxy-D-manno-octulosonate 8-phosphate → 3-Deoxy-D-manno-2-octulosonate + Phosphate  (cytosol)
   Genes: yrbI [KPN_03608]

4. Sedoheptulose 7-phosphate isomerase, EC 5.3.1.28
   Sedoheptulose 7-phosphate → D-Glycero-D-manno-heptose 7-phosphate  (cytosol)
   Genes: lpcA [KPN_00236]

5. D-glycero-D-manno-heptose 7-phosphate kinase
   ATP C10H12N5O13P3 + D-Glycero-D-manno-heptose 7-phosphate → ADP C10H12N5O10P2 + D-Glycero-D-manno-heptose 1,7-bisphosphate + H+  (cytosol)
   Genes: ygiE [KPN_03453]

6. D-glycero-D-manno-heptose 1,7-bisphosphate phosphatase
   D-Glycero-D-manno-heptose 1,7-bisphosphate + H2O → D-Glycero-D-manno-heptose 1-phosphate + Phosphate  (cytosol)
   Genes: gmhB [KPN_00214]

7. D-glycero-D-manno-hepose 1-phosphate adenyltransferase, EC 2.7.7.70
   ATP C10H12N5O13P3 + D-Glycero-D-manno-heptose 1-phosphate + H+ → ADP-D-glycero-D-manno-heptose + Diphosphate  (cytosol)
   Genes: ygiE [KPN_03453]

8. ADP-D-glycero-D-manno-heptose epimerase, EC 5.1.3.20
   ADP-D-glycero-D-manno-heptose → ADP-L-glycero-D-manno-heptose  (cytosol)
   Genes: hldD [KPN_03963]

9. UDP-N-acetylglucosamine acyltransferase, EC 2.3.1.129
   (R)-3-Hydroxytetradecanoyl-[acyl-carrier protein] + UDP-N-acetyl-D-glucosamine → Acyl carrier protein + UDP-3-O-(3-hydroxytetradecanoyl)-N-acetylglucosamine  (cytosol)
   Genes: lpxA [KPN_00194]

10. UDP-3-O-acetylglucosamine deacetylase, EC 3.5.1.108
   H2O + UDP-3-O-(3-hydroxytetradecanoyl)-N-acetylglucosamine → Acetate + UDP-3-O-(3-hydroxytetradecanoyl)-D-glucosamine  (cytosol)
   Genes: lpxC [KPN_00100]

11. UDP-3-O-(3-hydroxymyristoyl)glucosamine acyltransferase, EC 2.3.1.191
   (R)-3-Hydroxytetradecanoyl-[acyl-carrier protein] + UDP-3-O-(3-hydroxytetradecanoyl)-D-glucosamine → Acyl carrier protein + H+ + UDP-2,3-bis(3-hydroxytetradecanoyl)glucosamine  (cytosol)
   Genes: lpxD [KPN_00192]

12. Lipid A disaccaride synthase, EC 2.4.1.182
   2,3-Bis(3-hydroxytetradecanoyl)-beta-D-glucosaminyl 1-phosphate + UDP-2,3-bis(3-hydroxytetradecanoyl)glucosamine → H+ + Lipid A Disaccharide + UDP C9H11N2O12P2  (cytosol)
   Genes: lpxB [KPN_00195]

13. Tetraacyldisaccharide 4'kinase, EC 2.7.1.130
   ATP C10H12N5O13P3 + Lipid A Disaccharide → ADP C10H12N5O10P2 + H+ + 2,3,2'3'-Tetrakis(beta-hydroxymyristoyl)-D-glucosaminyl-1,6-beta-D-glucosamine 1,4'-bisphosphate  (cytosol)
   Genes: lpxK [KPN_00942]

14. UDP-sugar hydrolase, EC 3.6.1.54
   H2O + UDP-2,3-bis(3-hydroxytetradecanoyl)glucosamine → 2 H+ + 2,3-Bis(3-hydroxytetradecanoyl)-beta-D-glucosaminyl 1-phosphate + UMP C9H11N2O9P  (cytosol)
   Genes: ybbF [KPN_00480]

Genes: hldD, uge, ygiE, gmhB, yrbI, kdsA, lpxB, lpcA, lpxK, lpxC, lpxD, lpxA, ybbF

Subsystem: Lipopolysaccharide Biosynthesis / Recycling